Riboflavin metabolism in an organism or community that the file does not name
Subsystem of SRR9206118.asm1 (Gibbons-Lab/2021_microbiome_course_data), a genome-scale metabolic model of an organism or community that the file does not name. It holds 3 reactions and 4 genes.
The model file names no subsystems; reactions are grouped by the subsystem or pathway that their identifiers have in BiGG, VMH, KEGG or MetaCyc, so a group may be only a fragment of its pathway.

reaction | equation | compartment | EC | gene rule | PMID
ACP1_FMN: Acid phosphatase (FMN) | FMN C17H19N4O9P + H2O -> Phosphate + Riboflavin C17H20N4O6 | cytosol | 3.1.3.102, 3.1.3.2 | k141_180_7 or k141_68_7 | -
GTPCII: GTP cyclohydrolase II | GTP + 3 H2O -> 2 5 Diamino 6 hydroxy 4 5 phosphoribosylamino pyrimidine + Formate + 2 H+ + Diphosphate | cytosol | - | k141_125_8 | -
DHPPDA: Diaminohydroxyphosphoribosylaminopyrimidine deaminase | 2 5 Diamino 6 hydroxy 4 5 phosphoribosylamino pyrimidine + H2O + H+ -> 5-Amino-6-(5'-phosphoribosylamino)uracil + Ammonium | cytosol | - | k141_153_22 | -

Genes: k141_180_7, k141_68_7, k141_153_22, k141_125_8